One subsystem of Lactobacillus plantarum WCFS1 (zimmmermann-kogadeeva-group/GEMsembler), a genome-scale metabolic model of Lactiplantibacillus plantarum WCFS1: 52 reactions and 75 genes.
The model file names no subsystems; reactions are grouped by the subsystem or pathway that their identifiers have in BiGG, VMH, KEGG or MetaCyc, so a group may be only a fragment of its pathway.

1. 2-Inosose dehydratase, EC 4.2.1.44
   2-Inosose → D-2,3-Diketo 4-deoxy-epi-inositol + H2O  (cytoplasm)
   Genes: 220668.9.peg.3011

2. Arbutin 6-phosphate glucohydrolase, EC 3.2.1.86
   Arbutin 6-phosphate + H2O → D-Glucose 6-phosphate + Hydroquinone  (cytoplasm)
   Genes: 220668.9.peg.1175 or (220668.9.peg.2325 and 220668.9.peg.2326) or 220668.9.peg.2514 or 220668.9.peg.2620 or 220668.9.peg.2927 or (220668.9.peg.2939 and 220668.9.peg.2940) or 220668.9.peg.360 or 220668.9.peg.768

3. Phosphoglucomutase, EC 5.4.2.2, 5.4.2.5, 5.4.2.8
   D-Glucose 1-phosphate ⇌ D-Glucose 6-phosphate  (cytoplasm)
   Genes: 220668.9.peg.645

4. N-Acetylneuraminate lyase, EC 4.1.3.3
   N-acetylneuraminate → N-acetyl-D-mannosamine + Pyruvate  (cytoplasm)
   Genes: 220668.9.peg.2977

5. N-Acetyl-D-Mannosamine Kinase, EC 2.7.1.60
   N-acetyl-D-mannosamine + ATP → N-acetyl-D-mannosamine 6-phosphate(2-) + ADP + H+  (cytoplasm)
   Genes: 220668.9.peg.2474 or 220668.9.peg.2976 or 220668.9.peg.3030 or 220668.9.peg.361

6. N-acetylmannosamine 6-phosphate epimerase, EC 5.1.3.9
   N-acetyl-D-mannosamine 6-phosphate(2-) ⇌ N-acetyl-D-glucosamine 6-phosphate(2-)  (cytoplasm)
   Genes: 220668.9.peg.2979

7. N-Acetylglucosamine-6-Phosphate Deacetylase, EC 3.5.1.25
   N-acetyl-D-glucosamine 6-phosphate(2-) + H2O → Acetate + D-Glucosamine 6-phosphate  (cytoplasm)
   Genes: 220668.9.peg.466

8. Glucosamine-6-Phosphate Deaminase, EC 3.5.99.6
   D-Glucosamine 6-phosphate + H2O → D-Fructose 6-phosphate + Ammonium  (cytoplasm)
   Genes: 220668.9.peg.188

9. mannitol-1-phosphate 5-dehydrogenase, EC 1.1.1.17
   D-Mannitol 1-phosphate + NAD+ ⇌ D-Fructose 6-phosphate + H+ + NADH  (cytoplasm)
   Genes: 220668.9.peg.194

10. Mannose-6-Phosphate Isomerase, EC 5.3.1.8
   D-Mannose 6-phosphate ⇌ D-Fructose 6-phosphate  (cytoplasm)
   Genes: 220668.9.peg.2014

11. sorbitol-6-phosphate dehydrogenase, EC 1.1.1.140
   NAD+ + D-Sorbitol 6-phosphate ⇌ D-Fructose 6-phosphate + H+ + NADH  (cytoplasm)
   Genes: 220668.9.peg.3025 or 220668.9.peg.3055

12. adenosine hydrolase, EC 3.2.2.8
   Adenosine + H2O → Adenine + D-ribose  (cytoplasm)
   Genes: 220668.9.peg.2175 or 220668.9.peg.3017 or 220668.9.peg.307

13. Ribokinase, EC 2.7.1.15
   ATP + D-ribose → ADP + H+ + alpha-D-Ribose 5-phosphate  (cytoplasm)
   Genes: 220668.9.peg.1904 or 220668.9.peg.3058 or 220668.9.peg.412

14. alcohol dehydrogenase (glycerol), EC 1.1.1.1
   D-Glyceraldehyde + H+ + NADH ⇌ Glycerol + NAD+  (cytoplasm)
   Genes: 220668.9.peg.1405 or 220668.9.peg.2405 or 220668.9.peg.2551 or 220668.9.peg.279 or 220668.9.peg.3060

15. Glycerol Kinase, EC 2.7.1.30
   ATP + Glycerol → ADP + Glycerol 3-phosphate + H+  (cytoplasm)
   Genes: 220668.9.peg.314 or 220668.9.peg.709

16. glycerol-3-phosphate dehydrogenase (NADP), EC 1.1.1.94
   Glycerol 3-phosphate + NADP+ → Dihydroxyacetone phosphate + H+ + NADPH  (cytoplasm)
   Genes: 220668.9.peg.637

17. Rhamnulose-1-phosphate aldolase, EC 4.1.2.19
   L-Rhamnulose 1-phosphate ⇌ Dihydroxyacetone phosphate + (S)-lactaldehyde  (cytoplasm)
   Genes: 220668.9.peg.2997

18. Aldehyde Dehydrogenase (Acetaldehyde, NAD), EC 1.2.1.3, 1.2.1.5
   Acetaldehyde + H2O + NAD+ → Acetate + 2 H+ + NADH  (cytoplasm)
   Genes: 220668.9.peg.38

19. L-arabinose isomerase, EC 5.3.1.4
   L-arabinose ⇌ L-Ribulose  (cytoplasm)
   Genes: 220668.9.peg.2964

20. L-ribulokinase (L-ribulose), EC 2.7.1.16
   ATP + L-Ribulose → ADP + H+ + L-Ribulose 5-phosphate  (cytoplasm)
   Genes: 220668.9.peg.2966

21. L-ribulose-phosphate 4-epimerase, EC 5.1.3.4
   L-Ribulose 5-phosphate ⇌ D-xylulose 5-phosphate(2-)  (cytoplasm)
   Genes: 220668.9.peg.2965

22. 6-phospho-beta-glucosidase, EC 3.2.1.86
   6-Phospho-beta-D-glucosyl-(1,4)-D-glucose + H2O → D-Glucose 6-phosphate + D-glucose  (cytoplasm)
   Genes: 220668.9.peg.1175 or (220668.9.peg.2325 and 220668.9.peg.2326) or 220668.9.peg.2514 or 220668.9.peg.2620 or 220668.9.peg.2927 or (220668.9.peg.2939 and 220668.9.peg.2940) or 220668.9.peg.360 or 220668.9.peg.768

23. Dihydroxyacetone phosphotransferase, EC 2.7.1.121
   glycerone + Phosphoenolpyruvate → Dihydroxyacetone phosphate + Pyruvate  (cytoplasm)
   Genes: 220668.9.peg.136 and 220668.9.peg.137 and 220668.9.peg.138

24. Deoxyribokinase, EC 2.7.1.15
   ATP + 2-deoxy-D-ribose → 2-deoxy-D-ribose 5-phosphate(2-) + ADP + H+  (cytoplasm)
   Genes: 220668.9.peg.1904 or 220668.9.peg.3058 or 220668.9.peg.412

25. beta-fructofuranosidase, EC 3.2.1.26
   H2O + Sucrose 6-phosphate → D-Fructose + D-Glucose 6-phosphate  (cytoplasm)
   Genes: 220668.9.peg.154

26. Hexokinase (D-Fructose:ATP), EC 2.7.1.1, 2.7.1.4
   ATP + D-Fructose → ADP + D-Fructose 6-phosphate + H+  (cytoplasm)

27. fructose-1-phosphate kinase, EC 2.7.1.56
   ATP + D-Fructose 1-phosphate → ADP + D-Fructose 1,6-bisphosphate + H+  (cytoplasm)
   Genes: 220668.9.peg.1773

28. a-galactosidase (melibiose), EC 3.2.1.22
   H2O + Melibiose → D-Galactose + D-glucose  (cytoplasm)
   Genes: 220668.9.peg.2901

29. Galactitol-1-phosphate dehydrogenase, EC 1.1.1.251
   Galactitol 1-phosphate + NAD+ ⇌ H+ + NADH + D-Tagatose 6-phosphate  (cytoplasm)
   Genes: 220668.9.peg.2956

30. Phosphofructokinase, EC 2.7.1.11
   ATP + D-Tagatose 6-phosphate → ADP + H+ + D-Tagatose 1,6-biphosphate  (cytoplasm)
   Genes: 220668.9.peg.1599 or 220668.9.peg.1773

31. gluconokinase, EC 2.7.1.12
   ATP + D-gluconate → 6-Phospho-D-gluconate + ADP + H+  (cytoplasm)
   Genes: 220668.9.peg.1061

32. Hexokinase (D-Mannose:ATP), EC 2.7.1.1, 2.7.1.7
   ATP + D-Mannose → ADP + H+ + D-Mannose 6-phosphate  (cytoplasm)

33. b-galactosidase, EC 3.2.1.23
   H2O + Lactose → D-Galactose + D-glucose  (cytoplasm)
   Genes: 220668.9.peg.2886 or (220668.9.peg.2899 and 220668.9.peg.2900)

34. Maltodextrin glucosidase (maltoheptaose), EC 3.2.1.1
   H2O + maltoheptaose → D-glucose + Maltohexaose  (cytoplasm)
   Genes: 220668.9.peg.142 or 220668.9.peg.156 or 220668.9.peg.3028

35. Maltodextrin glucosidase (maltohexaose), EC 3.2.1.1
   H2O + Maltohexaose → D-glucose + maltopentaose  (cytoplasm)
   Genes: 220668.9.peg.142 or 220668.9.peg.156 or 220668.9.peg.3028

36. Maltodextrin glucosidase (maltopentaose), EC 3.2.1.1
   H2O + maltopentaose → D-glucose + Maltotetraose  (cytoplasm)
   Genes: 220668.9.peg.142 or 220668.9.peg.156 or 220668.9.peg.3028

37. Maltodextrin glucosidase (maltotetraose), EC 3.2.1.1
   H2O + Maltotetraose → D-glucose + maltotriose  (cytoplasm)
   Genes: 220668.9.peg.142 or 220668.9.peg.156 or 220668.9.peg.3028

38. Maltodextrin Glucosidase (Maltotriose), EC 3.2.1.20
   H2O + maltotriose → D-glucose + Maltose  (cytoplasm)
   Genes: 220668.9.peg.142 or 220668.9.peg.156 or 220668.9.peg.3028

39. maltose O-acetyltransferase, EC 2.3.1.79
   Acetyl-CoA + Maltose ⇌ Acetyl-maltose + CoA  (cytoplasm)
   Genes: 220668.9.peg.2142 or 220668.9.peg.2963

40. 2-Oxobutanoate formate lyase, EC 2.3.1.54
   2-Oxobutanoate + CoA → Formate + Propanoyl-CoA  (cytoplasm)
   Genes: 220668.9.peg.2181 or 220668.9.peg.2764

41. Phosphate acetyltransferase, EC 2.3.1.8
   phosphate + Propanoyl-CoA → CoA + Propanoyl phosphate  (cytoplasm)
   Genes: 220668.9.peg.683

42. Propionate kinase, EC 2.7.2.1
   ADP + Propanoyl phosphate ⇌ ATP + Propionate  (cytoplasm)
   Genes: 220668.9.peg.174 or 220668.9.peg.1896 or 220668.9.peg.263

43. Phosphoglycolate Phosphatase, EC 3.1.3.18
   2-phosphonatoglycolate(3-) + H2O → glycolate + phosphate  (cytoplasm)
   Genes: 220668.9.peg.1629

44. L-rhamnose isomerase, EC 5.3.1.14
   L-Rhamnose ⇌ L-Rhamnulose  (cytoplasm)
   Genes: 220668.9.peg.2998

45. rhamnulokinase, EC 2.7.1.5
   ATP + L-Rhamnulose → ADP + H+ + L-Rhamnulose 1-phosphate  (cytoplasm)
   Genes: 220668.9.peg.3000

46. sucrose hydrolyzing enzyme, EC 3.2.1.26
   H2O + Sucrose → D-Fructose + D-glucose  (cytoplasm)
   Genes: 220668.9.peg.142 or 220668.9.peg.156 or 220668.9.peg.3028

47. L(+)-tartrate dehydratase, EC 4.2.1.32
   L-tartrate → H2O + Oxaloacetate  (cytoplasm)
   Genes: 220668.9.peg.923 and 220668.9.peg.924

48. trehalose-6-phosphate hydrolase, EC 3.2.1.93
   H2O + alpha,alpha-Trehalose 6-phosphate → D-Glucose 6-phosphate + D-glucose  (cytoplasm)
   Genes: 220668.9.peg.218

49. UDPglucose 4-Epimerase, EC 5.1.3.2
   UDPglucose ⇌ UDP-D-galactose(2-)  (cytoplasm)
   Genes: 220668.9.peg.1018 or 220668.9.peg.2897 or 220668.9.peg.596

50. UDPglucose-Hexose-1-Phosphate Uridylyltransferase, EC 2.7.7.12
   D-galactopyranose 1-phosphate + UDPglucose ⇌ D-Glucose 1-phosphate + UDP-D-galactose(2-)  (cytoplasm)

51. xylose isomerase, EC 5.3.1.5
   aldehydo-D-xylose ⇌ D-xylulose  (cytoplasm)

52. Xylulokinase, EC 2.7.1.17
   ATP + D-xylulose → ADP + H+ + D-xylulose 5-phosphate(2-)  (cytoplasm)

Genes: 220668.9.peg.3011, 220668.9.peg.1175, 220668.9.peg.2325, 220668.9.peg.2326, 220668.9.peg.2514, 220668.9.peg.2620, 220668.9.peg.2927, 220668.9.peg.2939, 220668.9.peg.2940, 220668.9.peg.360, 220668.9.peg.768, 220668.9.peg.2977, 220668.9.peg.2175, 220668.9.peg.3017, 220668.9.peg.307, 220668.9.peg.466, 220668.9.peg.1405, 220668.9.peg.2405, 220668.9.peg.2551, 220668.9.peg.279, 220668.9.peg.3060, 220668.9.peg.38, 220668.9.peg.2979, 220668.9.peg.2474, 220668.9.peg.2976, 220668.9.peg.3030, 220668.9.peg.361, 220668.9.peg.2964, 220668.9.peg.136, 220668.9.peg.137, 220668.9.peg.138, 220668.9.peg.1904, 220668.9.peg.3058, 220668.9.peg.412, 220668.9.peg.154, 220668.9.peg.1773, 220668.9.peg.637, 220668.9.peg.188, 220668.9.peg.2901, 220668.9.peg.2956, 220668.9.peg.314, 220668.9.peg.709, 220668.9.peg.1061, 220668.9.peg.2886, 220668.9.peg.2899, 220668.9.peg.2900, 220668.9.peg.194, 220668.9.peg.2142, 220668.9.peg.2963, 220668.9.peg.2014, 220668.9.peg.142, 220668.9.peg.156, 220668.9.peg.3028, 220668.9.peg.2181, 220668.9.peg.2764, 220668.9.peg.1599, 220668.9.peg.1629, 220668.9.peg.645, 220668.9.peg.174, 220668.9.peg.1896, 220668.9.peg.263, 220668.9.peg.683, 220668.9.peg.2966, 220668.9.peg.2965, 220668.9.peg.2998, 220668.9.peg.3000, 220668.9.peg.2997, 220668.9.peg.3025, 220668.9.peg.3055, 220668.9.peg.923, 220668.9.peg.924, 220668.9.peg.218, 220668.9.peg.1018, 220668.9.peg.2897, 220668.9.peg.596

Subsystem: Alternate Carbon Metabolism